model_modified (SysBioChalmers/EnzymeConstrained_humanModels): Biopterin metabolism
Organism: Homo sapiens
27 reactions and 12 genes.

reaction | equation | compartment | EC | gene rule | PMID
HMR_4160 | GTP + H2O => 6-[(1S,2R)-1,2-dihydroxy-3-triphosphooxypropyl]-7,8-dihydropterin + formate + H+ | cytosol | 3.5.4.16 | GCH1 | 10727395
HMR_4163 | 6-[(1S,2R)-1,2-dihydroxy-3-triphosphooxypropyl]-7,8-dihydropterin => 6-pyruvoyltetrahydropterin + triphosphate | cytosol | 4.2.3.12 | PTS | 7493990
HMR_4165 | 6-pyruvoyltetrahydropterin + 2 H+ + 2 NADPH <=> 2 NADP+ + tetrahydrobiopterin | cytosol | 1.1.1.153 | SPR | -
HMR_4523 | dihydrobiopterin + H+ + NADPH <=> NADP+ + tetrahydrobiopterin | cytosol | 1.5.1.34 | QDPR | 7317032
r0403: L-Tryptophan, Tetrahydrobiopterin:Oxygen Oxidoreductase (5-Hydroxylating) | O2 + tetrahydrobiopterin + tryptophan => 5-hydroxy-L-tryptophan + dihydrobiopterin + H2O | cytosol | 1.14.16.4 | TPH1 or TPH2 | -
HMR_8740 | 5-methyl-THF + dihydrobiopterin => 5,10-methylene-THF + H+ + tetrahydrobiopterin | cytosol | - | - | -
HMR_4166 | 6-pyruvoyltetrahydropterin + H+ + NADPH => 6-lactoyl-5,6,7,8-tetrahydropterin + NADP+ | cytosol | 1.1.1.153, 1.1.1.220 | SPR | 1883349, 2511841
HMR_4167 | 6-lactoyl-5,6,7,8-tetrahydropterin + H+ + NADPH => NADP+ + tetrahydrobiopterin | cytosol | 1.1.1.153 | SPR | 1883349
HMR_4816: 2-Amino-4-Hydroxy-6- (Erythro-1, 2, 3-Trihydroxypropyl) Dihydropteridine Triphosphate Phosphohydrolase (Alkaline Optimum) | 6-[(1S,2R)-1,2-dihydroxy-3-triphosphooxypropyl]-7,8-dihydropterin + 3 H2O => dihydroneopterin + 2 H+ + 3 Pi | cytosol | 3.1.3.1 | ALPL or ALPP or ALPG or ALPI | 1730777
HMR_4817 | 2,5-diamino-6-(5-triphosphoryl-3,4-trihydroxy-2-oxopentyl)-amino-4-oxopyrimidine <=> 6-[(1S,2R)-1,2-dihydroxy-3-triphosphooxypropyl]-7,8-dihydropterin + H2O | cytosol | 3.5.4.16 | GCH1 | 10727395
HMR_4833 | 2,5-diaminopyrimidine nucleoside triphosphate + formate + H+ <=> formamidopyrimidine nucleoside triphosphate + H2O | cytosol | 3.5.4.16 | GCH1 | 10727395
HMR_4162 | GTP + H2O => 6-[(1S,2R)-1,2-dihydroxy-3-triphosphooxypropyl]-7,8-dihydropterin + formate + H+ | nucleus | 3.5.4.16 | GCH1 | 10727395
HMR_4818 | 2,5-diamino-6-(5-triphosphoryl-3,4-trihydroxy-2-oxopentyl)-amino-4-oxopyrimidine <=> 6-[(1S,2R)-1,2-dihydroxy-3-triphosphooxypropyl]-7,8-dihydropterin + H2O | nucleus | 3.5.4.16 | GCH1 | 10727395
HMR_8738 | 6-[(1S,2R)-1,2-dihydroxy-3-triphosphooxypropyl]-7,8-dihydropterin => 6-pyruvoyltetrahydropterin + triphosphate | nucleus | 4.2.3.12 | PTS | -
HMR_8739 | 6-pyruvoyltetrahydropterin + 2 H+ + 2 NADPH => 2 NADP+ + tetrahydrobiopterin | nucleus | 1.1.1.153 | SPR | -
HMR_4834 | 2,5-diaminopyrimidine nucleoside triphosphate + formate + H+ <=> formamidopyrimidine nucleoside triphosphate + H2O | nucleus | 3.5.4.16 | GCH1 | 10727395
HMR_4169 | GTP + H2O => formamidopyrimidine nucleoside triphosphate | cytosol | 3.5.4.16 | GCH1 | 10727395
HMR_4170 | GTP + H2O => formamidopyrimidine nucleoside triphosphate | nucleus | 3.5.4.16 | GCH1 | 10727395
HMR_4539 | 4alpha-hydroxytetrahydrobiopterin <=> H2O + O2-4a-cyclic-tetrahydrobiopterin | cytosol | 4.2.1.96 | PCBD2 or PCBD1 | 10727395, 8921004
HMR_4541 | O2-4a-cyclic-tetrahydrobiopterin <=> quinonoid dihydrobiopterin | cytosol | 4.2.1.96 | PCBD2 or PCBD1 | -
HMR_4543 | 4alpha-hydroxytetrahydrobiopterin <=> H2O + quinonoid dihydrobiopterin | cytosol | 4.2.1.96 | PCBD2 or PCBD1 | 1988938, 1355046, 10727395
HMR_4540 | 4alpha-hydroxytetrahydrobiopterin <=> H2O + O2-4a-cyclic-tetrahydrobiopterin | nucleus | 4.2.1.96 | PCBD2 or PCBD1 | 10727395, 8921004
HMR_4542 | O2-4a-cyclic-tetrahydrobiopterin <=> quinonoid dihydrobiopterin | nucleus | 4.2.1.96 | PCBD2 or PCBD1 | 8921004
HMR_4544 | 4alpha-hydroxytetrahydrobiopterin <=> H2O + quinonoid dihydrobiopterin | nucleus | 4.2.1.96 | PCBD2 or PCBD1 | 1988938, 1355046, 10727395
HMR_4835 | 2,5-diamino-6-(5-triphosphoryl-3,4-trihydroxy-2-oxopentyl)-amino-4-oxopyrimidine <=> 2,5-diaminopyrimidine nucleoside triphosphate | cytosol | 3.5.4.16 | GCH1 | 10727395
HMR_4836 | 2,5-diamino-6-(5-triphosphoryl-3,4-trihydroxy-2-oxopentyl)-amino-4-oxopyrimidine <=> 2,5-diaminopyrimidine nucleoside triphosphate | nucleus | 3.5.4.16 | GCH1 | 10727395
HMR_8538 | 4alpha-hydroxytetrahydrobiopterin => dihydrobiopterin + H2O | cytosol | 4.2.1.96 | PCBD2 or PCBD1 | -

Genes: GCH1, PTS, SPR, QDPR, PCBD2, PCBD1, ALPL, ALPP, ALPG, ALPI, TPH1, TPH2